# Biosynthesis of secondary metabolites - Yersinia enterocolitica WA (part 1 of 3)
KEGG pathway yew01110
Organism: Yersinia enterocolitica WA (Prokaryotes > Bacteria > Enterobacteria > Yersinia)
The steps and any description are KEGG's general ones. This genome's genes are matched to them by orthology.
Class: Pathway map

## Heme biosynthesis, plants and bacteria, glutamate => heme (module M00121, complete in this genome)
1) L-Glutamate <=> L-Glutamyl-tRNA(Glu). tRNA(Glu) + L-Glutamate + ATP <=> L-Glutamyl-tRNA(Glu) + Diphosphate + AMP (R05578, EC 6.1.1.17). Catalysed by glutamyl-tRNA synthetase: gltX (CH47_614).
2) L-Glutamyl-tRNA(Glu) <=> (S)-4-Amino-5-oxopentanoate. L-Glutamyl-tRNA(Glu) + NADPH + H+ <=> (S)-4-Amino-5-oxopentanoate + tRNA(Glu) + NADP+ (R04109, EC 1.2.1.70). Catalysed by glutamyl-tRNA reductase: hemA (CH47_1783).
3) (S)-4-Amino-5-oxopentanoate <=> 5-Aminolevulinate. 5-Aminolevulinate <=> (S)-4-Amino-5-oxopentanoate (R02272, EC 5.4.3.8). Catalysed by glutamate-1-semialdehyde 2,1-aminomutase: hemL (CH47_2751).
4) 5-Aminolevulinate <=> Porphobilinogen. 2 5-Aminolevulinate <=> Porphobilinogen + 2 H2O (R00036, EC 4.2.1.24). Catalysed by porphobilinogen synthase: CH47_3222.
5) Porphobilinogen <=> Hydroxymethylbilane. 4 Porphobilinogen + H2O <=> Hydroxymethylbilane + 4 Ammonia (R00084, EC 2.5.1.61). Catalysed by hydroxymethylbilane synthase: hemC (CH47_3295).
6) Hydroxymethylbilane <=> Uroporphyrinogen III. Hydroxymethylbilane <=> Uroporphyrinogen III + H2O (R03165, EC 4.2.1.75). Catalysed by uroporphyrinogen-III synthase: CH47_3296.
7) Uroporphyrinogen III <=> Coproporphyrinogen III. Uroporphyrinogen III <=> Coproporphyrinogen III + 4 CO2 (R03197, EC 4.1.1.37). Catalysed by uroporphyrinogen decarboxylase: hemE (CH47_3180).
8) Coproporphyrinogen III <=> Protoporphyrinogen IX. Coproporphyrinogen III + Oxygen <=> Protoporphyrinogen IX + 2 CO2 + 2 H2O (R03220, EC 1.3.3.3). Catalysed by coproporphyrinogen III oxidase: hemF (CH47_581). Alternatively: Coproporphyrinogen III + 2 S-Adenosyl-L-methionine <=> Protoporphyrinogen IX + 2 CO2 + 2 L-Methionine + 2 5'-Deoxyadenosine (R06895, EC 1.3.98.3). Catalysed by oxygen-independent coproporphyrinogen III oxidase: hemN (CH47_3483).
9) Protoporphyrinogen IX <=> Protoporphyrin. Protoporphyrinogen IX + 3 Quinone <=> Protoporphyrin + 3 Hydroquinone (R09489, EC 1.3.5.3). Catalysed by menaquinone-dependent protoporphyrinogen oxidase: hemG (CH47_3213).
10) Protoporphyrin <=> Heme. Protoporphyrin + Fe2+ <=> Heme + 2 H+ (R00310, EC 4.98.1.1). Catalysed by protoporphyrin/coproporphyrin ferrochelatase: hemH (CH47_2463).

## Valine/isoleucine biosynthesis, pyruvate => valine / 2-oxobutanoate => isoleucine (module M00019, complete in this genome)
1) Pyruvate <=> (S)-2-Acetolactate. (S)-2-Acetolactate + CO2 <=> 2 Pyruvate (R00226, EC 2.2.1.6). Catalysed by acetolactate synthase I/II/III large subunit: ilvB (CH47_1495), ilvB (CH47_2822), ilvB (CH47_3343), alsS (CH47_3715); acetolactate synthase I/III small subunit: ilvN (CH47_1496), ilvN (CH47_2821); acetolactate synthase II small subunit: ilvM (CH47_3342).
2) (S)-2-Acetolactate <=> 3-Hydroxy-3-methyl-2-oxobutanoic acid (R05071, EC 1.1.1.86). Catalysed by ketol-acid reductoisomerase: ilvC (CH47_3336).
3) 3-Hydroxy-3-methyl-2-oxobutanoic acid <=> (R)-2,3-Dihydroxy-3-methylbutanoate. (R)-2,3-Dihydroxy-3-methylbutanoate + NADP+ <=> 3-Hydroxy-3-methyl-2-oxobutanoic acid + NADPH + H+ (R04440, EC 1.1.1.86). Catalysed by ketol-acid reductoisomerase: ilvC.
- Alternative to steps 2-3: (S)-2-Acetolactate => (R)-2,3-Dihydroxy-3-methylbutanoate. (R)-2,3-Dihydroxy-3-methylbutanoate + NADP+ <=> (S)-2-Acetolactate + NADPH + H+ (R04439, EC 1.1.1.86). Catalysed by ketol-acid reductoisomerase: ilvC.
4) (R)-2,3-Dihydroxy-3-methylbutanoate <=> 3-Methyl-2-oxobutanoic acid. (R)-2,3-Dihydroxy-3-methylbutanoate <=> 3-Methyl-2-oxobutanoic acid + H2O (R04441, EC 4.2.1.9). Catalysed by dihydroxy-acid dehydratase: ilvD (CH47_3340).
5) 3-Methyl-2-oxobutanoic acid <=> L-Valine. L-Valine + 2-Oxoglutarate <=> 3-Methyl-2-oxobutanoic acid + L-Glutamate (R01214, EC 2.6.1.42). Catalysed by branched-chain amino acid aminotransferase: ilvE (CH47_3341).
6) New starting compound: 2-Oxobutanoate <=> (S)-2-Aceto-2-hydroxybutanoate. Pyruvate + 2-Oxobutanoate <=> (S)-2-Aceto-2-hydroxybutanoate + CO2 (R08648, EC 2.2.1.6). Catalysed by acetolactate synthase I/II/III large subunit: ilvB, alsS; acetolactate synthase I/III small subunit: ilvN; acetolactate synthase II small subunit: ilvM.
7) (S)-2-Aceto-2-hydroxybutanoate <=> (R)-3-Hydroxy-3-methyl-2-oxopentanoate (R05069, EC 1.1.1.86). Catalysed by ketol-acid reductoisomerase: ilvC.
8) (R)-3-Hydroxy-3-methyl-2-oxopentanoate <=> (R)-2,3-Dihydroxy-3-methylpentanoate. (R)-2,3-Dihydroxy-3-methylpentanoate + NADP+ <=> (R)-3-Hydroxy-3-methyl-2-oxopentanoate + NADPH + H+ (R05068, EC 1.1.1.86). Catalysed by ketol-acid reductoisomerase: ilvC.
9) (R)-2,3-Dihydroxy-3-methylpentanoate <=> (S)-3-Methyl-2-oxopentanoic acid. (R)-2,3-Dihydroxy-3-methylpentanoate <=> (S)-3-Methyl-2-oxopentanoic acid + H2O (R05070, EC 4.2.1.9). Catalysed by dihydroxy-acid dehydratase: ilvD.
10) (S)-3-Methyl-2-oxopentanoic acid <=> L-Isoleucine. L-Isoleucine + 2-Oxoglutarate <=> (S)-3-Methyl-2-oxopentanoic acid + L-Glutamate (R02199, EC 2.6.1.42). Catalysed by branched-chain amino acid aminotransferase: ilvE.

## Histidine biosynthesis, PRPP => histidine (module M00026, complete in this genome)
1) 5-Phospho-alpha-D-ribose 1-diphosphate <=> 1-(5-Phospho-D-ribosyl)-ATP. 1-(5-Phospho-D-ribosyl)-ATP + Diphosphate <=> ATP + 5-Phospho-alpha-D-ribose 1-diphosphate (R01071, EC 2.4.2.17). Catalysed by ATP phosphoribosyltransferase: hisG (CH47_2116).
2) 1-(5-Phospho-D-ribosyl)-ATP <=> Phosphoribosyl-AMP. 1-(5-Phospho-D-ribosyl)-ATP + H2O <=> Phosphoribosyl-AMP + Diphosphate (R04035, EC 3.6.1.31). Catalysed by phosphoribosyl-AMP cyclohydrolase / phosphoribosyl-ATP pyrophosphohydrolase: hisE (CH47_2123).
3) Phosphoribosyl-AMP <=> 5-(5-Phospho-D-ribosylaminoformimino)-1-(5-phosphoribosyl)-imidazole-4-carboxamide. Phosphoribosyl-AMP + H2O <=> 5-(5-Phospho-D-ribosylaminoformimino)-1-(5-phosphoribosyl)-imidazole-4-carboxamide (R04037, EC 3.5.4.19). Catalysed by phosphoribosyl-AMP cyclohydrolase / phosphoribosyl-ATP pyrophosphohydrolase: hisE.
4) 5-(5-Phospho-D-ribosylaminoformimino)-1-(5-phosphoribosyl)-imidazole-4-carboxamide <=> N-(5'-Phospho-D-1'-ribulosylformimino)-5-amino-1-(5''-phospho-D-ribosyl)-4-imidazolecarboxamide (R04640, EC 5.3.1.16). Catalysed by phosphoribosylformimino-5-aminoimidazole carboxamide ribotide isomerase: hisA (CH47_2121).
5) N-(5'-Phospho-D-1'-ribulosylformimino)-5-amino-1-(5''-phospho-D-ribosyl)-4-imidazolecarboxamide <=> D-erythro-1-(Imidazol-4-yl)glycerol 3-phosphate. N-(5'-Phospho-D-1'-ribulosylformimino)-5-amino-1-(5''-phospho-D-ribosyl)-4-imidazolecarboxamide + L-Glutamine <=> D-erythro-1-(Imidazol-4-yl)glycerol 3-phosphate + 1-(5'-Phosphoribosyl)-5-amino-4-imidazolecarboxamide + L-Glutamate (R04558, EC 4.3.2.10). Catalysed by imidazole glycerol-phosphate synthase subunit HisF: hisF (CH47_2122); imidazole glycerol-phosphate synthase subunit HisH: hisH (CH47_2120).
6) D-erythro-1-(Imidazol-4-yl)glycerol 3-phosphate <=> 3-(Imidazol-4-yl)-2-oxopropyl phosphate. D-erythro-1-(Imidazol-4-yl)glycerol 3-phosphate <=> 3-(Imidazol-4-yl)-2-oxopropyl phosphate + H2O (R03457, EC 4.2.1.19). Catalysed by imidazoleglycerol-phosphate dehydratase / histidinol-phosphatase: hisB (CH47_2119).
7) 3-(Imidazol-4-yl)-2-oxopropyl phosphate <=> L-Histidinol phosphate. L-Histidinol phosphate + 2-Oxoglutarate <=> 3-(Imidazol-4-yl)-2-oxopropyl phosphate + L-Glutamate (R03243, EC 2.6.1.9). Catalysed by histidinol-phosphate aminotransferase: hisC (CH47_2118), CH47_2689.
8) L-Histidinol phosphate <=> L-Histidinol. L-Histidinol phosphate + H2O <=> L-Histidinol + Orthophosphate (R03013, EC 3.1.3.15). Catalysed by imidazoleglycerol-phosphate dehydratase / histidinol-phosphatase: hisB; histidinol-phosphatase: CH47_881.
9) L-Histidinol <=> L-Histidinal. L-Histidinol + NAD+ <=> L-Histidinal + NADH + H+ (R03012, EC 1.1.1.23). Catalysed by histidinol dehydrogenase: hisD (CH47_2117).
10) L-Histidinal <=> L-Histidine. L-Histidinal + H2O + NAD+ <=> L-Histidine + NADH + H+ (R01163, EC 1.1.1.23). Catalysed by histidinol dehydrogenase: hisD.

## Riboflavin biosynthesis, plants and bacteria, GTP => riboflavin/FMN/FAD (module M00125, complete in this genome)
1) GTP <=> 2,5-Diamino-6-(5-phospho-D-ribosylamino)pyrimidin-4(3H)-one. GTP + 4 H2O <=> Formate + 2,5-Diamino-6-(5-phospho-D-ribosylamino)pyrimidin-4(3H)-one + 2 Orthophosphate (R00425, EC 3.5.4.25). Catalysed by GTP cyclohydrolase II: ribA (CH47_1403).
2) 2,5-Diamino-6-(5-phospho-D-ribosylamino)pyrimidin-4(3H)-one <=> 5-Amino-6-(5'-phosphoribosylamino)uracil. 2,5-Diamino-6-(5-phospho-D-ribosylamino)pyrimidin-4(3H)-one + H2O <=> 5-Amino-6-(5'-phosphoribosylamino)uracil + Ammonia (R03459, EC 3.5.4.26). Catalysed by diaminohydroxyphosphoribosylaminopyrimidine deaminase / 5-amino-6-(5-phosphoribosylamino)uracil reductase: ribD (CH47_2533).
3) 5-Amino-6-(5'-phosphoribosylamino)uracil <=> 5-Amino-6-(5'-phospho-D-ribitylamino)uracil. 5-Amino-6-(5'-phospho-D-ribitylamino)uracil + NADP+ <=> 5-Amino-6-(5'-phosphoribosylamino)uracil + NADPH + H+ (R03458, EC 1.1.1.193). Catalysed by diaminohydroxyphosphoribosylaminopyrimidine deaminase / 5-amino-6-(5-phosphoribosylamino)uracil reductase: ribD.
4) 5-Amino-6-(5'-phospho-D-ribitylamino)uracil <=> 5-Amino-6-(1-D-ribitylamino)uracil. 5-Amino-6-(5'-phospho-D-ribitylamino)uracil + H2O <=> 5-Amino-6-(1-D-ribitylamino)uracil + Orthophosphate (R07280, EC 3.1.3.104). Catalysed by FMN hydrolase / 5-amino-6-(5-phospho-D-ribitylamino)uracil phosphatase: ybjI (CH47_1860); FMN hydrolase / 5-amino-6-(5-phospho-D-ribitylamino)uracil phosphatase: CH47_3288.
5) New starting compound: D-Ribulose 5-phosphate <=> L-3,4-Dihydroxybutan-2-one 4-phosphate. D-Ribulose 5-phosphate <=> L-3,4-Dihydroxybutan-2-one 4-phosphate + Formate (R07281, EC 4.1.99.12). Catalysed by 3,4-dihydroxy 2-butanone 4-phosphate synthase: ribB (CH47_4130).
6) 5-Amino-6-(1-D-ribitylamino)uracil + L-3,4-Dihydroxybutan-2-one 4-phosphate <=> 6,7-Dimethyl-8-(D-ribityl)lumazine. 5-Amino-6-(1-D-ribitylamino)uracil + L-3,4-Dihydroxybutan-2-one 4-phosphate <=> 6,7-Dimethyl-8-(D-ribityl)lumazine + 2 H2O + Orthophosphate (R04457, EC 2.5.1.78). Catalysed by 6,7-dimethyl-8-ribityllumazine synthase: ribH (CH47_2532).
7) 6,7-Dimethyl-8-(D-ribityl)lumazine <=> Riboflavin. 2 6,7-Dimethyl-8-(D-ribityl)lumazine <=> Riboflavin + 5-Amino-6-(1-D-ribitylamino)uracil (R00066, EC 2.5.1.9). Catalysed by riboflavin synthase: ribE (CH47_1595).
8) Riboflavin <=> FMN. ATP + Riboflavin <=> ADP + FMN (R00549, EC 2.7.1.26). Catalysed by riboflavin kinase / FMN adenylyltransferase: ribF (CH47_2866).
9) FMN <=> FAD. ATP + FMN <=> Diphosphate + FAD (R00161, EC 2.7.7.2). Catalysed by riboflavin kinase / FMN adenylyltransferase: ribF.

## Menaquinone biosynthesis, chorismate (+ polyprenyl-PP) => menaquinol (module M00116, complete in this genome)
1) Chorismate <=> Isochorismate (R01717, EC 5.4.4.2). Catalysed by menaquinone-specific isochorismate synthase: menF (CH47_793).
2) Isochorismate <=> 2-Succinyl-5-enolpyruvyl-6-hydroxy-3-cyclohexene-1-carboxylate. Isochorismate + 2-Oxoglutarate <=> 2-Succinyl-5-enolpyruvyl-6-hydroxy-3-cyclohexene-1-carboxylate + CO2 (R08165, EC 2.2.1.9). Catalysed by 2-succinyl-5-enolpyruvyl-6-hydroxy-3-cyclohexene-1-carboxylate synthase: menD (CH47_794).
3) 2-Succinyl-5-enolpyruvyl-6-hydroxy-3-cyclohexene-1-carboxylate <=> (1R,6R)-6-Hydroxy-2-succinylcyclohexa-2,4-diene-1-carboxylate. 2-Succinyl-5-enolpyruvyl-6-hydroxy-3-cyclohexene-1-carboxylate <=> (1R,6R)-6-Hydroxy-2-succinylcyclohexa-2,4-diene-1-carboxylate + Pyruvate (R08166, EC 4.2.99.20). Catalysed by 2-succinyl-6-hydroxy-2,4-cyclohexadiene-1-carboxylate synthase: menH (CH47_795).
4) (1R,6R)-6-Hydroxy-2-succinylcyclohexa-2,4-diene-1-carboxylate <=> 2-Succinylbenzoate. 2-Succinylbenzoate + H2O <=> (1R,6R)-6-Hydroxy-2-succinylcyclohexa-2,4-diene-1-carboxylate (R04031, EC 4.2.1.113). Catalysed by o-succinylbenzoate synthase: menC (CH47_797).
5) 2-Succinylbenzoate <=> 2-Succinylbenzoyl-CoA. ATP + 2-Succinylbenzoate + CoA <=> AMP + Diphosphate + 2-Succinylbenzoyl-CoA (R04030, EC 6.2.1.26). Catalysed by o-succinylbenzoate---CoA ligase: menE (CH47_798).
6) 2-Succinylbenzoyl-CoA <=> 1,4-Dihydroxy-2-naphthoyl-CoA. 2-Succinylbenzoyl-CoA <=> 1,4-Dihydroxy-2-naphthoyl-CoA + H2O (R07263, EC 4.1.3.36). Catalysed by naphthoate synthase: menB (CH47_796).
7) 1,4-Dihydroxy-2-naphthoyl-CoA <=> 1,4-Dihydroxy-2-naphthoate. 1,4-Dihydroxy-2-naphthoyl-CoA + H2O <=> 1,4-Dihydroxy-2-naphthoate + CoA (R07262, EC 3.1.2.28). Catalysed by 1,4-dihydroxy-2-naphthoyl-CoA hydrolase: ydiI (CH47_1609).
8) 1,4-Dihydroxy-2-naphthoate + all-trans-Polyprenyl diphosphate <=> Demethylmenaquinol. all-trans-Polyprenyl diphosphate + 1,4-Dihydroxy-2-naphthoate <=> Demethylmenaquinol + Diphosphate + CO2 (R10757, EC 2.5.1.74). Catalysed by 1,4-dihydroxy-2-naphthoate polyprenyltransferase: menA (CH47_3395).
9) Demethylmenaquinol <=> Menaquinol. Demethylmenaquinol + S-Adenosyl-L-methionine <=> Menaquinol + S-Adenosyl-L-homocysteine (R09736, EC 2.1.1.163). Catalysed by demethylmenaquinone methyltransferase / 2-methoxy-6-polyprenyl-1,4-benzoquinol methylase: ubiE (CH47_3229).

## Ubiquinone biosynthesis, prokaryotes, chorismate (+ polyprenyl-PP) => ubiquinol (module M00117, complete in this genome)
1) Chorismate <=> 4-Hydroxybenzoate. 4-Hydroxybenzoate + Pyruvate <=> Chorismate (R01302, EC 4.1.3.40). Catalysed by chorismate lyase: ubiC (CH47_3875).
2) 4-Hydroxybenzoate + all-trans-Polyprenyl diphosphate <=> 4-Hydroxy-3-polyprenylbenzoate. all-trans-Polyprenyl diphosphate + 4-Hydroxybenzoate <=> 4-Hydroxy-3-polyprenylbenzoate + Diphosphate (R05000, EC 2.5.1.39). Catalysed by 4-hydroxybenzoate polyprenyltransferase: ubiA (CH47_3876).
3) 4-Hydroxy-3-polyprenylbenzoate <=> 2-Polyprenylphenol. 2-Polyprenylphenol + CO2 <=> 4-Hydroxy-3-polyprenylbenzoate (R04985, EC 4.1.1.98). Catalysed by 4-hydroxy-3-polyprenylbenzoate decarboxylase: ubiD (CH47_3220); flavin prenyltransferase: CH47_734.
4) 2-Polyprenylphenol <=> 2-Polyprenyl-6-hydroxyphenol. 2-Polyprenylphenol + NADPH + H+ + Oxygen <=> 2-Polyprenyl-6-hydroxyphenol + NADP+ + H2O (R08768, EC 1.14.13.240). Catalysed by 2-polyprenylphenol 6-hydroxylase: CH47_157.
5) 2-Polyprenyl-6-hydroxyphenol <=> 2-Polyprenyl-6-methoxyphenol. 2-Polyprenyl-6-hydroxyphenol + S-Adenosyl-L-methionine <=> 2-Polyprenyl-6-methoxyphenol + S-Adenosyl-L-homocysteine (R08769, EC 2.1.1.222). Catalysed by 2-polyprenyl-6-hydroxyphenyl methylase / 3-demethylubiquinone-9 3-methyltransferase: ubiG (CH47_810).
6) 2-Polyprenyl-6-methoxyphenol <=> 2-Methoxy-6-all-trans-polyprenyl-1,4-benzoquinol. 2-Polyprenyl-6-methoxyphenol + Oxygen <=> 2-Methoxy-6-all-trans-polyprenyl-1,4-benzoquinol + H2O (R12658, EC 1.14.13.-). Catalysed by 2-octaprenyl-6-methoxyphenol hydroxylase: ubiH (CH47_156).
7) 2-Methoxy-6-all-trans-polyprenyl-1,4-benzoquinol <=> 5-Methoxy-2-methyl-3-(all-trans-polyprenyl)benzene-1,4-diol. S-Adenosyl-L-methionine + 2-Methoxy-6-all-trans-polyprenyl-1,4-benzoquinol <=> S-Adenosyl-L-homocysteine + 5-Methoxy-2-methyl-3-(all-trans-polyprenyl)benzene-1,4-diol (R09737, EC 2.1.1.201). Catalysed by demethylmenaquinone methyltransferase / 2-methoxy-6-polyprenyl-1,4-benzoquinol methylase: ubiE.
8) 5-Methoxy-2-methyl-3-(all-trans-polyprenyl)benzene-1,4-diol <=> 3-Demethylubiquinol. 5-Methoxy-2-methyl-3-(all-trans-polyprenyl)benzene-1,4-diol + Reduced acceptor + Oxygen <=> 3-Demethylubiquinol + Acceptor + H2O (R12067, EC 1.14.99.60). Catalysed by 3-demethoxyubiquinol 3-hydroxylase: ubiF (CH47_2352).
9) 3-Demethylubiquinol <=> Ubiquinol. S-Adenosyl-L-methionine + 3-Demethylubiquinol <=> S-Adenosyl-L-homocysteine + Ubiquinol (R12657, EC 2.1.1.64). Catalysed by 2-polyprenyl-6-hydroxyphenyl methylase / 3-demethylubiquinone-9 3-methyltransferase: ubiG.

## Siroheme biosynthesis, glutamyl-tRNA => siroheme (module M00846, complete in this genome)
1) L-Glutamyl-tRNA(Glu) <=> (S)-4-Amino-5-oxopentanoate. Reaction R04109 (hemA), as in step 2 of module M00121.
2) (S)-4-Amino-5-oxopentanoate <=> 5-Aminolevulinate. Reaction R02272 (hemL), as in step 3 of module M00121.
3) 5-Aminolevulinate <=> Porphobilinogen. Reaction R00036 (CH47_3222), as in step 4 of module M00121.
4) Porphobilinogen <=> Hydroxymethylbilane. Reaction R00084 (hemC), as in step 5 of module M00121.
5) Hydroxymethylbilane <=> Uroporphyrinogen III. Reaction R03165 (CH47_3296), as in step 6 of module M00121.
6) Uroporphyrinogen III <=> Precorrin 2. 2 S-Adenosyl-L-methionine + Uroporphyrinogen III <=> 2 S-Adenosyl-L-homocysteine + Precorrin 2 (R03194, EC 2.1.1.107). Catalysed by uroporphyrin-III C-methyltransferase / precorrin-2 dehydrogenase / sirohydrochlorin ferrochelatase: cobA (CH47_2725), cysG (CH47_3764); uroporphyrin-III C-methyltransferase: cobA (CH47_2097), cobA (CH47_3693); uroporphyrin-III C-methyltransferase: CH47_3297.
7) Precorrin 2 <=> Sirohydrochlorin. Precorrin 2 + NAD+ <=> Sirohydrochlorin + NADH + H+ (R03947, EC 1.3.1.76). Catalysed by uroporphyrin-III C-methyltransferase / precorrin-2 dehydrogenase / sirohydrochlorin ferrochelatase: cobA, cysG.
8) Sirohydrochlorin <=> Siroheme. Siroheme + 2 H+ <=> Fe2+ + Sirohydrochlorin (R02864, EC 4.99.1.4). Catalysed by uroporphyrin-III C-methyltransferase / precorrin-2 dehydrogenase / sirohydrochlorin ferrochelatase: cobA, cysG.

## Ubiquinone biosynthesis, O2-independent, prokaryotes, chorismate (+ polyprenyl-PP) => ubiquinol (module M00989, complete in this genome)
1) Chorismate <=> 4-Hydroxybenzoate. Reaction R01302 (ubiC), as in step 1 of module M00117.
2) 4-Hydroxybenzoate + all-trans-Polyprenyl diphosphate <=> 4-Hydroxy-3-polyprenylbenzoate. Reaction R05000 (ubiA), as in step 2 of module M00117.
3) 4-Hydroxy-3-polyprenylbenzoate <=> 2-Polyprenylphenol. Reaction R04985 (ubiD, CH47_734), as in step 3 of module M00117.
4) 2-Polyprenylphenol <=> 2-Polyprenyl-6-hydroxyphenol. 2-Polyprenylphenol + Prephenate + Acceptor <=> 2-Polyprenyl-6-hydroxyphenol + Phenylpyruvate + CO2 + Reduced acceptor (R13439, EC 1.97.1.15). Catalysed by 2-(all-trans-polyprenyl)phenol 6-hydroxylase (prephenate) UbiU: CH47_3023; 2-(all-trans-polyprenyl)phenol 6-hydroxylase (prephenate) UbiV: CH47_3024.
5) 2-Polyprenyl-6-hydroxyphenol <=> 2-Polyprenyl-6-methoxyphenol. Reaction R08769 (ubiG), as in step 5 of module M00117.
6) 2-Polyprenyl-6-methoxyphenol <=> 2-Methoxy-6-all-trans-polyprenyl-1,4-benzoquinol. 2-Polyprenyl-6-methoxyphenol + Prephenate + Acceptor <=> 2-Methoxy-6-all-trans-polyprenyl-1,4-benzoquinol + Phenylpyruvate + CO2 + Reduced acceptor (R13440, EC 1.97.1.15). Catalysed by 2-(all-trans-polyprenyl)phenol 6-hydroxylase (prephenate) UbiU: CH47_3023; 2-(all-trans-polyprenyl)phenol 6-hydroxylase (prephenate) UbiV: CH47_3024.
7) 2-Methoxy-6-all-trans-polyprenyl-1,4-benzoquinol <=> 5-Methoxy-2-methyl-3-(all-trans-polyprenyl)benzene-1,4-diol. Reaction R09737 (ubiE), as in step 7 of module M00117.
8) 5-Methoxy-2-methyl-3-(all-trans-polyprenyl)benzene-1,4-diol <=> 3-Demethylubiquinol. 5-Methoxy-2-methyl-3-(all-trans-polyprenyl)benzene-1,4-diol + Prephenate + Acceptor <=> 3-Demethylubiquinol + Phenylpyruvate + CO2 + Reduced acceptor (R13441, EC 1.97.1.15). Catalysed by 2-(all-trans-polyprenyl)phenol 6-hydroxylase (prephenate) UbiU: CH47_3023; 2-(all-trans-polyprenyl)phenol 6-hydroxylase (prephenate) UbiV: CH47_3024.
9) 3-Demethylubiquinol <=> Ubiquinol. Reaction R12657 (ubiG), as in step 9 of module M00117.

## Shikimate pathway, phosphoenolpyruvate + erythrose-4P => chorismate (module M00022, complete in this genome)
1) Phosphoenolpyruvate + D-Erythrose 4-phosphate <=> 2-Dehydro-3-deoxy-D-arabino-heptonate 7-phosphate. Phosphoenolpyruvate + D-Erythrose 4-phosphate + H2O <=> 2-Dehydro-3-deoxy-D-arabino-heptonate 7-phosphate + Orthophosphate (R01826, EC 2.5.1.54). Catalysed by 3-deoxy-7-phosphoheptulonate synthase: CH47_1614, CH47_2281, CH47_2635.
2) 2-Dehydro-3-deoxy-D-arabino-heptonate 7-phosphate <=> 3-Dehydroquinate. 2-Dehydro-3-deoxy-D-arabino-heptonate 7-phosphate <=> 3-Dehydroquinate + Orthophosphate (R03083, EC 4.2.3.4). Catalysed by 3-dehydroquinate synthase: aroB (CH47_3758).
3) 3-Dehydroquinate <=> 3-Dehydroshikimate. 3-Dehydroquinate <=> 3-Dehydroshikimate + H2O (R03084, EC 4.2.1.10). Catalysed by 3-dehydroquinate dehydratase II: aroQ (CH47_3982).
4) 3-Dehydroshikimate <=> Shikimate. Shikimate + NADP+ <=> 3-Dehydroshikimate + NADPH + H+ (R02413, EC 1.1.1.25). Catalysed by shikimate dehydrogenase: CH47_1097, aroE (CH47_3848).
5) Shikimate <=> Shikimate 3-phosphate. ATP + Shikimate <=> ADP + Shikimate 3-phosphate (R02412, EC 2.7.1.71). Catalysed by shikimate kinase: aroL (CH47_2556), aroK (CH47_3757).
6) Shikimate 3-phosphate <=> 5-O-(1-Carboxyvinyl)-3-phosphoshikimate. Phosphoenolpyruvate + Shikimate 3-phosphate <=> Orthophosphate + 5-O-(1-Carboxyvinyl)-3-phosphoshikimate (R03460, EC 2.5.1.19). Catalysed by 3-phosphoshikimate 1-carboxyvinyltransferase: aroA (CH47_987).
7) 5-O-(1-Carboxyvinyl)-3-phosphoshikimate <=> Chorismate. 5-O-(1-Carboxyvinyl)-3-phosphoshikimate <=> Chorismate + Orthophosphate (R01714, EC 4.2.3.5). Catalysed by chorismate synthase: aroC (CH47_699).

## Tryptophan biosynthesis, chorismate => tryptophan (module M00023, complete in this genome)
1) Chorismate <=> Anthranilate. Chorismate + Ammonia <=> Anthranilate + Pyruvate + H2O (R00985, EC 4.1.3.27). Catalysed by anthranilate synthase component I: trpE (CH47_1641); anthranilate synthase component II: trpG (CH47_1642). Alternatively: Chorismate + L-Glutamine <=> Anthranilate + Pyruvate + L-Glutamate (R00986, EC 4.1.3.27). Catalysed by anthranilate synthase component I: trpE; anthranilate synthase component II: trpG.
2) Anthranilate <=> N-(5-Phospho-D-ribosyl)anthranilate. N-(5-Phospho-D-ribosyl)anthranilate + Diphosphate <=> Anthranilate + 5-Phospho-alpha-D-ribose 1-diphosphate (R01073, EC 2.4.2.18). Catalysed by anthranilate phosphoribosyltransferase: trpD (CH47_1643).
3) N-(5-Phospho-D-ribosyl)anthranilate <=> 1-(2-Carboxyphenylamino)-1-deoxy-D-ribulose 5-phosphate (R03509, EC 5.3.1.24). Catalysed by indole-3-glycerol phosphate synthase / phosphoribosylanthranilate isomerase: CH47_1644.
4) 1-(2-Carboxyphenylamino)-1-deoxy-D-ribulose 5-phosphate <=> Indoleglycerol phosphate. 1-(2-Carboxyphenylamino)-1-deoxy-D-ribulose 5-phosphate <=> Indoleglycerol phosphate + CO2 + H2O (R03508, EC 4.1.1.48). Catalysed by indole-3-glycerol phosphate synthase / phosphoribosylanthranilate isomerase: CH47_1644.
5) Indoleglycerol phosphate <=> L-Tryptophan. L-Serine + Indoleglycerol phosphate <=> L-Tryptophan + D-Glyceraldehyde 3-phosphate + H2O (R02722, EC 4.2.1.20). Catalysed by tryptophan synthase alpha chain: trpA (CH47_1646); tryptophan synthase beta chain: trpB (CH47_1645).

## Glyoxylate cycle (module M00012, complete in this genome)
1) Acetyl-CoA + Oxaloacetate <=> Citrate. Citrate + CoA <=> Acetyl-CoA + H2O + Oxaloacetate (R00351, EC 2.3.3.1). Catalysed by citrate synthase: gltA (CH47_2309).
2) Citrate <=> cis-Aconitate. Citrate <=> cis-Aconitate + H2O (R01325, EC 4.2.1.3). Catalysed by aconitate hydratase 2 / 2-methylisocitrate dehydratase: acnB (CH47_2780); aconitate hydratase A / 2-methylisocitrate dehydratase: acnA (CH47_1402).
3) cis-Aconitate <=> Isocitrate. Isocitrate <=> cis-Aconitate + H2O (R01900, EC 4.2.1.3). Catalysed by aconitate hydratase 2 / 2-methylisocitrate dehydratase: acnB; aconitate hydratase A / 2-methylisocitrate dehydratase: acnA.
4) Isocitrate <=> Glyoxylate. Isocitrate <=> Succinate + Glyoxylate (R00479, EC 4.1.3.1). Catalysed by isocitrate/methylisocitrate lyase: aceA (CH47_3860).
5) Acetyl-CoA + Glyoxylate <=> (S)-Malate. (S)-Malate + CoA <=> Acetyl-CoA + H2O + Glyoxylate (R00472, EC 2.3.3.9). Catalysed by malate synthase: aceB (CH47_3859).
6) (S)-Malate <=> Oxaloacetate. (S)-Malate + NAD+ <=> Oxaloacetate + NADH + H+ (R00342, EC 1.1.1.37). Catalysed by malate dehydrogenase: mdh (CH47_3061).

## Threonine biosynthesis, aspartate => homoserine => threonine (module M00018, complete in this genome)
1) L-Aspartate <=> 4-Phospho-L-aspartate. ATP + L-Aspartate <=> ADP + 4-Phospho-L-aspartate (R00480, EC 2.7.2.4). Catalysed by aspartate kinase: CH47_3865; bifunctional aspartokinase / homoserine dehydrogenase 1: thrA (CH47_2880); bifunctional aspartokinase / homoserine dehydrogenase 2: metL (CH47_3386).
2) 4-Phospho-L-aspartate <=> L-Aspartate 4-semialdehyde. L-Aspartate 4-semialdehyde + Orthophosphate + NADP+ <=> 4-Phospho-L-aspartate + NADPH + H+ (R02291, EC 1.2.1.11). Catalysed by aspartate-semialdehyde dehydrogenase: asd (CH47_3714).
3) L-Aspartate 4-semialdehyde <=> L-Homoserine. L-Homoserine + NAD+ <=> L-Aspartate 4-semialdehyde + NADH + H+ (R01773, EC 1.1.1.3). Catalysed by bifunctional aspartokinase / homoserine dehydrogenase 1: thrA; bifunctional aspartokinase / homoserine dehydrogenase 2: metL. Alternatively: L-Homoserine + NADP+ <=> L-Aspartate 4-semialdehyde + NADPH + H+ (R01775, EC 1.1.1.3). Catalysed by bifunctional aspartokinase / homoserine dehydrogenase 1: thrA; bifunctional aspartokinase / homoserine dehydrogenase 2: metL.
4) L-Homoserine <=> O-Phospho-L-homoserine. ATP + L-Homoserine <=> ADP + O-Phospho-L-homoserine (R01771, EC 2.7.1.39). Catalysed by homoserine kinase: thrB (CH47_2879).
5) O-Phospho-L-homoserine <=> L-Threonine. O-Phospho-L-homoserine + H2O <=> L-Threonine + Orthophosphate (R01466, EC 4.2.3.1). Catalysed by threonine synthase: thrC (CH47_2878).

## Pantothenate biosynthesis, valine/L-aspartate => pantothenate (module M00119, complete in this genome)
1) L-Valine <=> 3-Methyl-2-oxobutanoic acid. Reaction R01214 (ilvE), as in step 5 of module M00019.
2) 3-Methyl-2-oxobutanoic acid <=> 2-Dehydropantoate. 5,10-Methylenetetrahydrofolate + 3-Methyl-2-oxobutanoic acid + H2O <=> Tetrahydrofolate + 2-Dehydropantoate (R01226, EC 2.1.2.11). Catalysed by 3-methyl-2-oxobutanoate hydroxymethyltransferase: panB (CH47_2765).
3) 2-Dehydropantoate <=> (R)-Pantoate. (R)-Pantoate + NADP+ <=> 2-Dehydropantoate + NADPH + H+ (R02472, EC 1.1.1.169). Catalysed by 2-dehydropantoate 2-reductase: CH47_2015, panE (CH47_2523).
4) New starting compound: L-Aspartate <=> beta-Alanine. L-Aspartate <=> beta-Alanine + CO2 (R00489, EC 4.1.1.11, 4.1.1.15). Catalysed by aspartate 1-decarboxylase: panD (CH47_2767); glutamate decarboxylase: CH47_4106.
5) (R)-Pantoate + beta-Alanine <=> Pantothenate. ATP + (R)-Pantoate + beta-Alanine <=> AMP + Diphosphate + Pantothenate (R02473, EC 6.3.2.1). Catalysed by pantoate--beta-alanine ligase: panC (CH47_2766).

## Leucine biosynthesis, 2-oxoisovalerate => 2-oxoisocaproate (module M00432, complete in this genome)
1) 3-Methyl-2-oxobutanoic acid + Acetyl-CoA <=> alpha-Isopropylmalate. alpha-Isopropylmalate + CoA <=> Acetyl-CoA + 3-Methyl-2-oxobutanoic acid + H2O (R01213, EC 2.3.3.13). Catalysed by 2-isopropylmalate synthase: leuA (CH47_2826).
2) alpha-Isopropylmalate <=> (2R,3S)-3-Isopropylmalate. alpha-Isopropylmalate <=> 2-Isopropylmaleate + H2O (R03968, EC 4.2.1.33). Catalysed by 3-isopropylmalate/(R)-2-methylmalate dehydratase large subunit: leuC (CH47_2828); 3-isopropylmalate/(R)-2-methylmalate dehydratase small subunit: leuD (CH47_2829). Then: (2R,3S)-3-Isopropylmalate <=> 2-Isopropylmaleate + H2O (R04001, EC 4.2.1.33). Catalysed by 3-isopropylmalate/(R)-2-methylmalate dehydratase large subunit: leuC; 3-isopropylmalate/(R)-2-methylmalate dehydratase small subunit: leuD.
